# Cyanoamino acid metabolism - Stutzerimonas stutzeri DSM 4166
KEGG pathway psr00460
Organism: Stutzerimonas stutzeri DSM 4166 (Prokaryotes > Bacteria > other Gammaproteobacteria > Stutzerimonas)
Projected from a reference pathway through KEGG orthologs, so not all of it need apply to this organism.
Class: Metabolism > Metabolism of other amino acids

Reactions:
* Formamide => Ammonia. Formamide + H2O <=> Formate + Ammonia (R00524, EC 3.5.1.49). Catalysed by formamidase: fmdA (PSTAA_1518).
* L-Asparagine => L-Aspartate. L-Asparagine + H2O <=> L-Aspartate + Ammonia (R00485, EC 3.5.1.1). Catalysed by L-asparaginase: ansA (PSTAA_0255).
* 3-Cyano-L-alanine => gamma-Glutamyl-beta-cyanoalanine. 3-Cyano-L-alanine + L-Glutamate <=> gamma-Glutamyl-beta-cyanoalanine + H2O (R03970, EC 2.3.2.2). Catalysed by gamma-glutamyltranspeptidase / glutathione hydrolase: PSTAA_3008, PSTAA_4155.
* 3-Aminopropiononitrile => gamma-Glutamyl-beta-aminopropiononitrile. 3-Aminopropiononitrile + L-Glutamate <=> gamma-Glutamyl-beta-aminopropiononitrile + H2O (R03971, EC 2.3.2.2). Catalysed by gamma-glutamyltranspeptidase / glutathione hydrolase: PSTAA_3008, PSTAA_4155.
* Dhurrin => (S)-4-Hydroxymandelonitrile. Dhurrin + H2O <=> (S)-4-Hydroxymandelonitrile + beta-D-Glucose (R10035, EC 3.2.1.21). Catalysed by beta-glucosidase: bglX (PSTAA_2848).
* Glycine <=> L-Serine. 5,10-Methylenetetrahydrofolate + Glycine + H2O <=> Tetrahydrofolate + L-Serine (R00945, EC 2.1.2.1). Catalysed by glycine hydroxymethyltransferase: glyA (PSTAA_0902).
* Prunasin => Mandelonitrile. Prunasin + H2O <=> Mandelonitrile + D-Glucose (R02558, EC 3.2.1.21). Catalysed by beta-glucosidase: bglX.
* Amygdalin => Prunasin. Prunasin + D-Glucose <=> Amygdalin + H2O (R02985, EC 3.2.1.21). Catalysed by beta-glucosidase: bglX.
* Lotaustralin => (2R)-2-Hydroxy-2-methylbutanenitrile. Lotaustralin + H2O <=> (2R)-2-Hydroxy-2-methylbutanenitrile + beta-D-Glucose (R10039, EC 3.2.1.21). Catalysed by beta-glucosidase: bglX.
* Linamarin => Acetone cyanohydrin. Linamarin + H2O <=> Acetone cyanohydrin + beta-D-Glucose (R10040, EC 3.2.1.21). Catalysed by beta-glucosidase: bglX.
